253.52 (emmamglass/ProbioticsAndWomensHealth): Histidine metabolism
Organism: Chryseobacterium indologenes
16 reactions and 20 genes.
The model file names no subsystems; reactions are grouped by the subsystem or pathway that their identifiers have in BiGG, VMH, KEGG or MetaCyc, so a group may be only a fragment of its pathway.
The model names genes by KEGG entries, such as bme:BMEII0141. These are probably homologs, not this organism's own genes.

- Imidazole acetaldehyde + H2O + NAD <-> 4-Imidazoleacetate + NADH + 2 H+ in the cytosol. Imidazole acetaldehyde:NAD+ oxidoreductase (EC 1.2.1.3), encoded by bme:BMEII0141 or sld:T261_0279 or cio:CEQ15_07790 or cio:CEQ15_05775.
- ATP + PRPP -> Phosphoribosyl-ATP + PPi + H+ in the cytosol. Phosphoribosyladenosine Triphosphate:Pyrophosphate Phosphoribosyltransferase (EC 2.4.2.17), encoded by cio:CEQ15_05940.
- H2O + Phosphoribosyl-ATP -> Phosphoribosyl-AMP + PPi + 2 H+ in the cytosol. Phosphoribosyl-Atp Pyrophosphatase (EC 3.6.1.31), encoded by cio:CEQ15_05975.
- H2O + Phosphoribosyl-AMP <-> phosphoribosylformiminoaicar-phosphate in the cytosol. 1-(5-phospho-D-ribosyl)-AMP 1,6-hydrolase (EC 3.5.4.19), encoded by cio:CEQ15_05975.
- phosphoribosylformiminoaicar-phosphate <-> phosphoribulosylformimino-AICAR-phosphate in the cytosol. 1-(5-Phosphoribosyl)-5-[(5-Phosphoribosylamino)Methylideneamino]Imidazole-4-Carboxamide Ketol-Isomerase (EC 5.3.1.16), encoded by cio:CEQ15_05965.
- L-Glutamine + phosphoribulosylformimino-AICAR-phosphate -> D-erythro-imidazol-glycerol-phosphate + L-Glutamate + H+ + AICAR in the cytosol. GLUTAMIDOTRANS-RXN (EC 2.4.2.-, 4.1.3.-, 4.3.2.10), encoded by cio:CEQ15_05960 or cio:CEQ15_05970.
- imidazole acetol-phosphate + L-Glutamate <-> L-histidinol-phosphate + 2-Oxoglutarate in the cytosol. 5-Amino-2-oxopentanoate:2-oxoglutarate aminotransferase (EC 2.6.1.9), encoded by cio:CEQ15_05950.
- H2O + L-histidinol-phosphate -> Phosphate + L-Histidinol in the cytosol. HISTIDPHOS-RXN (EC 3.1.3.15), encoded by cio:CEQ15_05955.
- L-Histidinol + NAD <-> NADH + H+ + L-Histidinal in the cytosol. Histidinol dehydrogenase (EC 1.1.1.23), encoded by cio:CEQ15_05945.
- L-Histidinal + H2O + NAD <-> L-Histidine + NADH + 2 H+ in the cytosol. Histidinal dehydrogenase (EC 1.1.1.23), encoded by cio:CEQ15_05945.
- 3 S-Adenosyl-L-methionine + L-Histidine <-> Hercynine + 3 S-Adenosyl-homocysteine + 3 H+ in the cytosol. S-adenosyl-L-methionine:L-histidine Nalpha-methyltransferase (EC 2.1.1.44), encoded by cio:CEQ15_10625.
- L-Histidine -> Urocanate + NH3 in the cytosol. L-Histidine Ammonia-Lyase (Urocanate-Forming) (EC 4.3.1.3), encoded by cio:CEQ15_21565 or cio:CEQ15_16705.
- 4-Imidazolone-5-propanoate <-> H2O + Urocanate in the cytosol. 4,5-Dihydro-4-oxo-5-imidazolepropanoate hydro-lyase (EC 4.2.1.49), encoded by cio:CEQ15_09820.
- Formamide + L-Glutamate -> N-Formimino-L-glutamate + H2O in the cytosol. N-Formimino-L-glutamate formiminohydrolase (EC 3.5.3.8), encoded by cio:CEQ15_15700 or alti:ALE3EI_0479.
- D-erythro-imidazol-glycerol-phosphate -> H2O + imidazole acetol-phosphate in the cytosol. D-erythro-1-(Imidazol-4-yl)glycerol 3-phosphate hydro-lyase (EC 4.2.1.19), encoded by cio:CEQ15_05955.
- 4-Imidazolone-5-propanoate + H2O -> N-Formimino-L-glutamate in the cytosol. 4-imidazolone-5-propanoate amidohydrolase (EC 3.5.2.7), encoded by gst:HW35_01670 or cio:CEQ15_15715.